One subsystem of GCA_023347275.1 (dienerlab/2026_strain_course), a genome-scale metabolic model of an organism or community that the file does not name: 3 reactions and 2 genes.

- ATP + L-Glutamate + NH3 → Phosphate + H+ + ADP + L-Glutamine in the cytosol. L-Glutamate:ammonia ligase (ADP-forming) (EC 6.3.1.2), encoded by CP094468_1_850 or CP094468_1_851. KEGG R00253; MetaNetX MNXR100024.
- ATP + NH3 + Undecaprenyl-diphospho-N-acetylmuramoyl-(N-acetylglucosamine)-L-alanyl-D-glutamyl-L-lysyl-D-alanyl-D-alanine → Phosphate + H+ + ADP + Undecaprenyl-diphospho-N-acetylmuramoyl-(N-acetylglucosamine)-L-alanyl-D-glutaminyl-L-lysyl-D-alanyl-D-alanine in the cytosol. glutamine synthetase, putative (EC 6.3.1.2), encoded by CP094468_1_850 or CP094468_1_851.
- ATP + NH3 + Undecaprenyl-diphospho-N-acetylmuramoyl--N-acetylglucosamine-L-ala-D-glu-meso-2-6-diaminopimeloyl-D-ala-D-ala → Phosphate + H+ + ADP + Undecaprenyl-diphospho-N-acetylmuramoyl-(N-acetylglucosamine)-L-alanyl-D-glutaminyl-meso-2,6-diaminopimeloyl-D-alanyl-D-alanine in the cytosol. glutamine synthetase, putative (EC 6.3.1.2), encoded by CP094468_1_850 or CP094468_1_851.

Genes: CP094468_1_850, CP094468_1_851

Subsystem: L-glutamine biosynthesis I